One subsystem of EMBL GEMs Staphylococcus saprophyticus 772 SSAP, a genome-scale metabolic model of Staphylococcus saprophyticus 772 SSAP: 21 reactions and 22 genes.
The model file names no subsystems; reactions are grouped by the subsystem or pathway that their identifiers have in BiGG, VMH, KEGG or MetaCyc, so a group may be only a fragment of its pathway.

- 5-amino-1-(5-phospho-D-ribosyl)imidazole-4-carboxylate ⇌ 5-phosphoribosyl-5-carboxyaminoimidazole in the cytosol. Phosphoribosylaminoimidazole carboxylase (mutase rxn) (EC 5.4.99.18), encoded by WP_048793768.1 or WP_048794231.1.
- L-Aspartate + Carbamoyl phosphate → N-Carbamoyl-L-aspartate + H+ + Phosphate in the cytosol. Aspartate carbamoyltransferase (EC 2.1.3.2), encoded by WP_048794126.1.
- (S)-Dihydroorotate + H2O ⇌ N-Carbamoyl-L-aspartate + H+ in the cytosol. Dihydroorotase (EC 3.5.2.3), encoded by WP_048794125.1.
- (S)-Dihydroorotate + Menaquinone 8 → Menaquinol 8 + Orotate in the cytosol. Dihydroorotic acid (menaquinone-8), encoded by WP_048793832.1.
- Orotidine 5'-phosphate + Diphosphate ⇌ Orotate + 5-Phospho-alpha-D-ribose 1-diphosphate in the cytosol. Orotate phosphoribosyltransferase (EC 2.4.2.10), encoded by WP_048794121.1.
- L-Glutamine + H2O + 5-Phospho-alpha-D-ribose 1-diphosphate → L-Glutamate + Diphosphate + 5-Phospho-beta-D-ribosylamine in the cytosol. Glutamine phosphoribosyldiphosphate amidotransferase (EC 2.4.2.14), encoded by WP_048794225.1.
- ATP + Glycine + 5-Phospho-beta-D-ribosylamine ⇌ ADP + N1-(5-Phospho-D-ribosyl)glycinamide + H+ + Phosphate in the cytosol. Phosphoribosylglycinamide synthase (EC 6.3.4.13), encoded by WP_048794221.1.
- 10-Formyltetrahydrofolate + N1-(5-Phospho-D-ribosyl)glycinamide ⇌ N2-Formyl-N1-(5-phospho-D-ribosyl)glycinamide + H+ + 5,6,7,8-Tetrahydrofolate in the cytosol. Phosphoribosylglycinamide formyltransferase (EC 2.1.2.2), encoded by WP_048794223.1.
- ATP + N2-Formyl-N1-(5-phospho-D-ribosyl)glycinamide + L-Glutamine + H2O → ADP + 2-(Formamido)-N1-(5-phospho-D-ribosyl)acetamidine + L-Glutamate + H+ + Phosphate in the cytosol. Phosphoribosylformylglycinamidine synthase (EC 6.3.5.3), encoded by WP_048794226.1 and WP_048794227.1 and WP_048794228.1.
- ATP + 2-(Formamido)-N1-(5-phospho-D-ribosyl)acetamidine → ADP + 5-amino-1-(5-phospho-D-ribosyl)imidazole + 2 H+ + Phosphate in the cytosol. Phosphoribosylaminoimidazole synthase (EC 6.3.3.1), encoded by WP_048794224.1.
- 5-amino-1-(5-phospho-D-ribosyl)imidazole + ATP + Bicarbonate → 5-phosphoribosyl-5-carboxyaminoimidazole + ADP + H+ + Phosphate in the cytosol. Phosphoribosylaminoimidazole carboxylase (EC 6.3.4.18), encoded by WP_048793768.1 or WP_048794230.1.
- 10-Formyltetrahydrofolate + 5-Amino-1-(5-Phospho-D-ribosyl)imidazole-4-carboxamide ⇌ 5-Formamido-1-(5-phospho-D-ribosyl)imidazole-4-carboxamide + 5,6,7,8-Tetrahydrofolate in the cytosol. Phosphoribosylaminoimidazolecarboxamide formyltransferase (EC 2.1.2.3), encoded by WP_048794222.1.
- H2O + IMP ⇌ 5-Formamido-1-(5-phospho-D-ribosyl)imidazole-4-carboxamide in the cytosol. IMP cyclohydrolase (EC 3.5.4.10), encoded by WP_048794222.1.
- H+ + Orotidine 5'-phosphate → CO2 + UMP in the cytosol. Orotidine-5'-phosphate decarboxylase (EC 4.1.1.23), encoded by WP_048794122.1.
- 5-amino-1-(5-phospho-D-ribosyl)imidazole-4-carboxylate + L-Aspartate + ATP → (S)-2-[5-Amino-1-(5-phospho-D-ribosyl)imidazole-4-carboxamido]succinate + ADP + H+ + Phosphate in the cytosol. Phosphoribosylaminoimidazolesuccinocarboxamide synthase (EC 6.3.2.6), encoded by WP_048794229.1.
- (S)-2-[5-Amino-1-(5-phospho-D-ribosyl)imidazole-4-carboxamido]succinate ⇌ 5-Amino-1-(5-Phospho-D-ribosyl)imidazole-4-carboxamide + Fumarate in the cytosol. Adenylosuccinate lyase (EC 4.3.2.2), encoded by WP_048793264.1.
- N6-(1,2-Dicarboxyethyl)-AMP ⇌ AMP + Fumarate in the cytosol. Adenylsuccinate lyase (EC 4.3.2.2), encoded by WP_048793264.1.
- L-Aspartate + GTP + IMP → N6-(1,2-Dicarboxyethyl)-AMP + GDP + 2 H+ + Phosphate in the cytosol. Adenylosuccinate synthase (EC 6.3.4.4), encoded by WP_048794393.1.
- GMP + 2 H+ + NADPH → IMP + NADP+ + Ammonium in the cytosol. GMP reductase (EC 1.7.1.7), encoded by WP_048793995.1.
- H2O + IMP + NAD+ → H+ + NADH + Xanthosine 5'-phosphate in the cytosol. IMP dehydrogenase (EC 1.1.1.205), encoded by WP_048794491.1.
- ATP + L-Glutamine + H2O + Xanthosine 5'-phosphate → AMP + L-Glutamate + GMP + 2 H+ + Diphosphate in the cytosol. GMP synthase (EC 6.3.5.2), encoded by WP_048794490.1.

Genes: WP_048793264.1, WP_048794393.1, WP_048794222.1, WP_048793768.1, WP_048794230.1, WP_048794231.1, WP_048794126.1, WP_048793832.1, WP_048794125.1, WP_048794223.1, WP_048794225.1, WP_048793995.1, WP_048794490.1, WP_048794491.1, WP_048794122.1, WP_048794121.1, WP_048794221.1, WP_048794224.1, WP_048794229.1, WP_048794226.1, WP_048794227.1, WP_048794228.1

Subsystem: Purine and Pyrimidine Biosynthesis